filtered-Reactions.tbl (DriesClose/Validation-PaRMMoSaHN): ethylene glycol degradation
Organism: an organism or community that the file does not name
6 reactions and 3 genes.

reaction | equation | compartment | EC | gene rule | PMID
rxn01305_c0: 1,2-Ethanediol:NAD+ oxidoreductase | NAD + 1,2-Ethanediol <=> H+ + NADH + Glycolaldehyde | cytosol | 1.1.1.77 | BCPNCO_19285 or BCPNCO_19935 | -
rxn00979_c0: glycolaldehyde:NAD+ oxidoreductase | H2O + NAD + Glycolaldehyde <=> 2 H+ + NADH + Glycolate | cytosol | 1.2.1.21 | BCPNCO_19415 | -
rxn01615_c0: Propane-1,2-diol:NAD+ oxidoreductase | NAD + 1,2-Propanediol <=> H+ + NADH + L-Lactaldehyde | cytosol | 1.1.1.77 | BCPNCO_19285 or BCPNCO_19935 | -
rxn01053_c0: (S)-lactaldehyde:NAD+ oxidoreductase | H2O + NAD + L-Lactaldehyde => 2 H+ + NADH + L-Lactate | cytosol | 1.2.1.21 | BCPNCO_19415 | -
rxn15317_c0: (S)-Propane-1,2-diol:NAD+ oxidoreductase | NAD + (2S)-propane-1,2-diol <=> H+ + NADH + L-Lactaldehyde | cytosol | 1.1.1.77 | BCPNCO_19285 or BCPNCO_19935 | -
rxn02209_c0: (R)-Propane-1,2-diol:NAD+ oxidoreductase | NAD + (R)-1,2-Propanediol <=> H+ + NADH + D-Lactaldehyde | cytosol | 1.1.1.77 | BCPNCO_19285 or BCPNCO_19935 | -

Genes: BCPNCO_19415, BCPNCO_19285, BCPNCO_19935